Valine, leucine and isoleucine biosynthesis in Prevotella sp. CAG:617 (metagenomic species pangenome msp_0681)
Subsystem of Gut microbiome atlas model msp_0681, a genome-scale metabolic model of Prevotella sp. CAG:617 (metagenomic species pangenome msp_0681). It holds 13 reactions.
The model file names no subsystems; reactions are grouped by the subsystem or pathway that their identifiers have in BiGG, VMH, KEGG or MetaCyc, so a group may be only a fragment of its pathway.

1. rxn00735, EC 1.1.1.85
   NADH + CO2 + 2-Oxobutyrate <-> NAD + D-erythro-3-Methylmalate  (cytosol)

2. rxn02751
   H2O + Citraconate <-> D-erythro-3-Methylmalate  (cytosol)

3. 3-Carboxy-3-hydroxy-4-methylpentanoate 3-methyl-2-oxobutanoate-lyase (rxn00902), EC 2.3.3.13, 4.1.3.12
   H2O + Acetyl-CoA + 3-Methyl-2-oxobutanoate -> CoA + H+ + 2-Isopropylmalate  (cytosol)

4. 2-Isopropylmalate hydro-lyase (rxn02789), EC 4.2.1.33
   2-Isopropylmalate <-> H2O + 2-Isopropylmaleate  (cytosol)

5. 3-Isopropylmalate hydro-lyase (rxn02811), EC 4.2.1.33
   3-Isopropylmalate <-> H2O + 2-Isopropylmaleate  (cytosol)

6. 3-Isopropylmalate:NAD+ oxidoreductase (rxn03062), EC 1.1.1.85
   NAD + 3-Isopropylmalate <-> NADH + H+ + 2-isopropyl-3-oxosuccinate  (cytosol)

7. (R)-2,3-Dihydroxy-3-methylbutanoate:NADP+ oxidoreductase (rxn03068), EC 1.1.1.86
   NADPH + H+ + 2-Oxo-3-hydroxyisovalerate -> NADP + 2,3-Dihydroxy-isovalerate  (cytosol)

8. rxn05109, EC 2.3.3.-, 2.3.1.182
   H2O + Pyruvate + Acetyl-CoA -> CoA + H+ + D-Citramalate  (cytosol)

9. (R)-2-Methylmalate hydro-lyase (rxn02749), EC 4.2.1.35
   D-Citramalate <-> H2O + Citraconate  (cytosol)

10. 2-aceto-2-hydroxybutanoate synthase (rxn08043), EC 4.1.3.18
   Pyruvate + H+ + 2-Oxobutyrate -> CO2 + 2-Aceto-2-hydroxybutanoate  (cytosol)

11. (S)-2-Aceto-2-hydroxybutanoate:NADP+ oxidoreductase (isomerizing) (rxn03436), EC 1.1.1.86, 5.4.99.3
   2-Aceto-2-hydroxybutanoate <-> (R)-3-Hydroxy-3-methyl-2-oxopentanoate  (cytosol)

12. (R)-2,3-Dihydroxy-3-methylpentanoate:NADP+ oxidoreductase (rxn03435), EC 1.1.1.86
   NADPH + H+ + (R)-3-Hydroxy-3-methyl-2-oxopentanoate -> NADP + 2,3-Dihydroxy-3-methylvalerate  (cytosol)

13. (R)-2,3-Dihydroxy-3-methylpentanoate hydro-lyase (rxn03437), EC 4.2.1.9
   2,3-Dihydroxy-3-methylvalerate -> H2O + 3MOP  (cytosol)